Folate metabolism in Streptococcus mutans 11A1
Subsystem of AGORA2 Streptococcus mutans 11A1, a genome-scale metabolic model of Streptococcus mutans 11A1, version 2.01. It holds 26 reactions and 28 genes.

1. 4-amino-4-deoxychorismate synthase, EC 2.6.1.85
   chorismate + L-glutamine => 4-amino-4-deoxychorismate + L-glutamate  (cytosol)
   Genes: 857155.3.615_21.peg
   MetaNetX MNXR30623

2. 5-Formyltetrahydrofolate:L-glutamate N-formiminotransferase
   5-formyltetrahydrofolate(2-) + L-glutamate <=> H+ + N-Formyl-L-glutamate + 5,6,7,8-Tetrahydrofolate  (cytosol)
   Genes: fmt or SMU3_RS05955

3. Dihydrofolate Reductase, EC 1.5.1.3
   7,8-Dihydrofolate + H+ + NADPH <=> NADP+ + 5,6,7,8-Tetrahydrofolate  (cytosol)
   Genes: 857155.3.280_12.peg
   Rhea 15012; KEGG R00939; MetaNetX MNXR97401

4. TetrahydrofolateL-glutamate gamma-ligase (ADP-forming), EC 6.3.2.17
   ATP + L-glutamate + 5,6,7,8-Tetrahydrofolate => ADP + H+ + phosphate + Tetrahydrofolyl-[Glu](2)  (cytosol)
   Genes: 857155.3.1493_11_19.peg or 857155.3.297_11_19.peg
   MetaNetX MNXR82872

5. Formate-Tetrahydrofolate Ligase, EC 6.3.2.17
   ATP + Formate + 5,6,7,8-Tetrahydrofolate => 10-Formyltetrahydrofolate + ADP + phosphate  (cytosol)
   Genes: WP_002274558.1 or SMU3_RS01265
   MetaNetX MNXR2319

6. Folylpolyglutamate Synthetase (10Fthf), EC 6.3.2.17
   10-Formyltetrahydrofolate + ATP + 4 L-glutamate => 10-formyltetrahydrofolate-[Glu](5) + ADP + 3 H2O + H+ + phosphate  (cytosol)
   Genes: (SMU3_RS02030 or SMU3_RS07810) and (SMU3_RS07810 or I6L88_RS04505 or SMU3_RS02030)
   MetaNetX MNXR81305

7. Methenyltetrahydrofolate Cyclohydrolase, EC 3.5.4.9
   H2O + 5,10-Methenyltetrahydrofolate <=> 10-Formyltetrahydrofolate + H+  (cytosol)
   Genes: (SMU3_RS01265 or WP_002274558.1) or (SMU3_RS08660 and SMU3_RS08660)
   Rhea 23703; KEGG R01655; MetaNetX MNXR101748

8. Glutamate formiminotransferase (EC 2.1.2.5) @ Glutamate formyltransferase
   5-Formiminotetrahydrofolate + L-glutamate <=> N-Formimidoyl-L-glutamate + H+ + 5,6,7,8-Tetrahydrofolate  (cytosol)
   Genes: fmt or SMU3_RS05955
   MetaNetX MNXR32839

9. Glycine Cleavage System, EC 2.1.2.10
   Glycine + NAD+ + 5,6,7,8-Tetrahydrofolate => CO2 + 5,10-Methylenetetrahydrofolate + NADH + Ammonium  (cytosol)
   Genes: WP_002274467.1 or SMU3_RS02595
   MetaNetX MNXR83036

10. methylenetetrahydrofolate reductase NADPH2, EC 1.5.1.20
   5-Methyltetrahydrofolate + NADP+ <=> 2 H+ + 5,10-Methylenetetrahydrofolate + NADPH  (cytosol)
   Genes: SMU3_RS04705
   MetaNetX MNXR3645

11. Methylenetetrahydrofolate Dehydrogenase (NADP), EC 1.5.1.5
   5,10-Methylenetetrahydrofolate + NADP+ <=> 5,10-Methenyltetrahydrofolate + NADPH  (cytosol)
   Genes: SMU3_RS08660 and SMU3_RS08660
   Rhea 22815; KEGG R01220; MetaNetX MNXR101749

12. aminomethyltransferase
   5-formyltetrahydrofolate(2-) + H+ <=> H2O + 5,10-Methenyltetrahydrofolate  (cytosol)
   Genes: SMU3_RS02595 or WP_002274467.1
   MetaNetX MNXR2272

13. rxn03005
   N2-Formyl-N1-(5-phospho-D-ribosyl)glycinamide + 2 H+ + 5,6,7,8-Tetrahydrofolate <=> N1-(5-Phospho-D-ribosyl)glycinamide + H2O + 5,10-Methenyltetrahydrofolate  (cytosol)
   Genes: SMU3_RS02595 or WP_002274467.1

14. dihydrofolate synthase, EC 6.3.2.12
   ATP + Dihydropteroate + L-glutamate => ADP + 7,8-Dihydrofolate + H+ + phosphate  (cytosol)
   Genes: 857155.3.1493_11_19.peg or 857155.3.297_11_19.peg
   MetaNetX MNXR32670

15. dihydrofolate reductase, EC 1.5.1.3
   7,8-Dihydrofolate + NADP+ <=> Folate + NADPH  (cytosol)
   Genes: SMU3_RS07895 or I6L88_RS04590
   MetaNetX MNXR2269

16. alkaline phosphatase (Dihydroneopterin), EC 3.1.3.1
   7,8-dihydroneopterin 3-triphosphate(4-) + 3 H2O => Dihydroneopterin + 2 H+ + 3 phosphate  (cytosol)
   MetaNetX MNXR603

17. dihydroneopterin aldolase, EC 4.1.2.25
   Dihydroneopterin => 2-Amino-4-hydroxy-6-hydroxymethyl-7,8-dihydropteridine + glycolaldehyde  (cytosol)
   Genes: 857155.3.300_7.peg
   MetaNetX MNXR1567

18. dihydropteroate synthase, EC 2.5.1.15
   2-Amino-4-hydroxy-6-hydroxymethyl-7,8-dihydropteridine + 4-Aminobenzoate => Dihydropteroate + H2O  (cytosol)
   Genes: (SMU3_RS07800 or WP_002274179.1) or aroA
   MetaNetX MNXR1587

19. 2-amino-4-hydroxy-6-hydroxymethyldihydropteridine diphosphokinase, EC 2.7.6.3
   2-Amino-4-hydroxy-6-hydroxymethyl-7,8-dihydropteridine + ATP => 2-Amino-4-hydroxy-6-hydroxymethyl-7,8-dihydropteridine diphosphate + AMP + H+  (cytosol)
   Genes: 857155.3.301.peg
   MetaNetX MNXR55638

20. dihydropteroate synthase, EC 2.5.1.15
   2-Amino-4-hydroxy-6-hydroxymethyl-7,8-dihydropteridine diphosphate + 4-Aminobenzoate => Dihydropteroate + Diphosphate  (cytosol)
   Genes: 857155.3.299.peg
   MetaNetX MNXR69004

21. Meso-diaminopimelate D-dehydrogenase, EC 1.4.1.16
   meso-2,6-Diaminoheptanedioate + H2O + NADP+ <=> H+ + L-2-Amino-6-oxopimelate + NADPH + Ammonium  (cytosol)
   Genes: 857155.3.515.peg
   MetaNetX MNXR93769

22. 5-Formethyltetrahydrofolate Cyclo-Ligase, EC 6.3.3.2
   5-formyltetrahydrofolate(2-) + ATP => ADP + 5,10-Methenyltetrahydrofolate + phosphate  (cytosol)
   Genes: (SMU3_RS08365 or WP_019319603.1) or WP_002264101.1
   Rhea 10491; KEGG R02301; MetaNetX MNXR99668

23. GTP 7, 8-8, 9-Dihydrolase, EC 3.5.4.16
   GTP + H2O => Formamidopyrimidine nucleoside triphosphate  (cytosol)
   Genes: SMU3_RS07805
   MetaNetX MNXR2834

24. Formamidopyrimidine Nucleoside Triphosphate 7, 8-8, 9-Dihydrolase, EC 3.5.4.16
   Formamidopyrimidine nucleoside triphosphate + H2O => 2,5-Diaminopyrimidine nucleoside triphosphate + Formate + H+  (cytosol)
   Genes: SMU3_RS07805
   MetaNetX MNXR85297

25. GTP 7, 8-8, 9-Dihydrolase, EC 3.5.4.16
   2,5-Diaminopyrimidine nucleoside triphosphate => 2,5-Diamino-6-(5-triphosphoryl-3,4-trihydroxy-2-oxopentyl)- amino-4-oxopyrimidine  (cytosol)
   Genes: SMU3_RS07805
   MetaNetX MNXR74388

26. 2-Amino-4-Hydroxy-6- (Erythro-1, 2, 3-Trihydroxypropyl) Dihydropteridine Triphosphate 7, 8-8, 9-Dihydrolase, EC 3.5.4.16
   7,8-dihydroneopterin 3-triphosphate(4-) + H2O => 2,5-Diamino-6-(5-triphosphoryl-3,4-trihydroxy-2-oxopentyl)- amino-4-oxopyrimidine  (cytosol)
   Genes: SMU3_RS07805
   MetaNetX MNXR74304